Vitamin B6 metabolism in Shouchella clausii KSM-K16
Subsystem of KBase model GCF_000009825.1, a genome-scale metabolic model of Shouchella clausii KSM-K16. It holds 5 reactions and 8 genes.
The model file names no subsystems; reactions are grouped by the subsystem or pathway that their identifiers have in BiGG, VMH, KEGG or MetaCyc, so a group may be only a fragment of its pathway.

1. D-erythrose 4-phosphate:NAD+ oxidoreductase (rxn01331_c0), EC 1.2.1.72
   H2O + NAD + D-Erythrose4-phosphate -> NADH + 2 H+ + 4-Phosphoerythronate  (cytosol)
   Genes: ABC_RS15720

2. NAD-dependent threonine 4-phosphate dehydrogenase (rxn03951_c0), EC 1.1.1.262
   NAD + 4-(Phosphonooxy)-threonine <-> NADH + H+ + 2-Amino-3-oxo-4-phosphonooxybutyrate  (cytosol)
   Genes: ABC_RS01710 and ABC_RS03485

3. O-Phospho-4-hydroxy-L-threonine phospho-lyase (adding water) (rxn03446_c0), EC 4.2.3.1
   H2O + 4-(Phosphonooxy)-threonine -> Phosphate + 4-Hydroxy-L-threonine  (cytosol)
   Genes: ABC_RS15330 and ABC_RS16540

4. Pyridoxal 5-phosphate synthase (rxn05144_c0)
   L-Glutamine + Glyceraldehyde3-phosphate + D-Ribulose5-phosphate -> 3 H2O + Phosphate + Pyridoxal phosphate + L-Glutamate + H+  (cytosol)
   Genes: ABC_RS02455 or ABC_RS02450

5. O-Phospho-4-hydroxy-L-threonine:2-oxoglutarate aminotransferase (rxn03445_c0), EC 2.6.1.52
   2-Oxoglutarate + 4-(Phosphonooxy)-threonine <-> L-Glutamate + 2-Oxo-3-hydroxy-4-phosphobutanoate  (cytosol)
   Genes: ABC_RS08050